One subsystem of 1316410.3 (emmamglass/PATHGENN), a genome-scale metabolic model of Streptococcus sp. HSISS1: 11 reactions and 13 genes.
The model file names no subsystems; reactions are grouped by the subsystem or pathway that their identifiers have in BiGG, VMH, KEGG or MetaCyc, so a group may be only a fragment of its pathway.
Gene identifiers with a prefix, such as eac:EAL2_c09840, appear to be sequence matches in KEGG and can belong to other species.

- L-2-Aminoadipate + 2-Oxoglutarate <=> 2-Oxoadipate + L-Glutamate in the cytosol. 2-Aminoadipic Aminotransferase (EC 2.6.1.39), encoded by eac:EAL2_c09840 or has:Halsa_2304.
- N-Succinyl-L-2,6-diaminopimelate + 2-Oxoglutarate <=> L-Glutamate + N-Succinyl-L-2-amino-6-oxopimelate in the cytosol. N-Succinyl-L-2,6-Diaminoheptanedioate:2-Oxoglutarate Amino-Transferase (EC 2.6.1.17), encoded by ssah:HSISS4_00387.
- 2-Oxoglutarate + N-acetyl-LL-2,6-diaminopimelate <=> L-2-Acetamido-6-oxopimelate + L-Glutamate in the cytosol. Acetyl-L,L-diaminopimelate aminotransferase (EC 2.6.1.-), encoded by ssah:HSISS4_00018.
- Succinyl-CoA + H2O + tetrahydrodipicolinate <=> N-Succinyl-L-2-amino-6-oxopimelate + CoA in the cytosol. Succinyl-Coa:2,3,4,5-Tetrahydropyridine-2,6-Dicarboxylate N-Succinyltransferase (EC 2.3.1.117), encoded by stj:SALIVA_1907.
- tetrahydrodipicolinate + NAD <=> Dihydrodipicolinate + NADH + H+ in the cytosol. (S)-2,3,4,5-tetrahydropyridine-2,6-dicarboxylate:NAD(P)+ oxidoreductase (EC 1.3.1.26), encoded by ssah:HSISS4_00338.
- NADP + tetrahydrodipicolinate <=> NADPH + H+ + Dihydrodipicolinate in the cytosol. (S)-2,3,4,5-tetrahydropyridine-2,6-dicarboxylate:NAD(P)+ oxidoreductase (EC 1.3.1.26), encoded by ssah:HSISS4_00338.
- N-Succinyl-L-2,6-diaminopimelate + H2O <=> Succinate + LL-2,6-Diaminopimelate in the cytosol. N-Succinyl-LL-2,6-diaminoheptanedioate amidohydrolase (EC 3.5.1.18), encoded by stc:str1127 or strs:SSAL8618_01700.
- N-acetyl-LL-2,6-diaminopimelate + H2O <=> LL-2,6-Diaminopimelate + Acetate in the cytosol. N6-Acetyl-LL-2,6-diaminoheptanedioate amidohydrolase (EC 3.5.1.47), encoded by stj:SALIVA_1906.
- meso-2,6-Diaminopimelate + H+ => CO2 + L-Lysine in the cytosol. DAP-decarboxylase (EC 4.1.1.20), encoded by ssah:HSISS4_00200.
- ATP + meso-2,6-Diaminopimelate + UDP-N-acetylmuramoyl-L-alanyl-D-glutamate => UDP-N-acetylmuramoyl-L-alanyl-D-gamma-glutamyl-meso-2-6-diaminopimelate + ADP + Phosphate + H+ in the cytosol. Udp-N-Acetylmuramoyl-L-Alanyl-D-Glutamate:(L)-Meso-2,6-Diaminoheptanedioate Gamma-Ligase (Adp-Forming) (EC 6.3.2.13), no gene assigned.
- Ala-Ala + UDP-N-acetylmuramoyl-L-alanyl-D-gamma-glutamyl-meso-2-6-diaminopimelate + ATP <=> UDP-N-acetylmuramoyl-L-alanyl-D-glutamyl-6-carboxy-L-lysyl-D-alanyl- D-alanine + ADP + Phosphate + H+ in the cytosol. UDP-N-acetylmuramoyl-L-alanyl-D-glutamyl-meso-2,6-diaminopimeloyl-D-alanyl-D-alanine synthetase (EC 6.3.2.10, 6.3.2.15), encoded by halk:CUU95_12670 or slac:SKTS_14590 or ssah:HSISS4_01480.

Subsystem: Lysine biosynthesis